One subsystem of AGORA2 Salmonella enterica subsp enterica serovar Agona str 10 A 05, a genome-scale metabolic model of Salmonella enterica subsp enterica serovar Agona str 10 A 05, version 2.01: 206 reactions and 68 genes (part 1 of 2).

reaction | equation | compartment | EC | gene rule | PMID
2-Acyl-1-(1-alkenyl)-sn-glycero-3-phosphate hydrolase | 2-Acyl-1-(1-Alkenyl)-Sn-Glycero-3-Phosphate + H2O ⇌ 1-Alkenyl-2-acylglycerol + 2 H+ + phosphate | cytosol | - | WP_000830109.1 | -
CDPcholine:1-alkenyl-2-acylglycerol cholinephosphotransferase | 1-Alkenyl-2-acylglycerol + CDPcholine ⇌ Choline plasmalogen + CMP + H+ | cytosol | - | WP_000040012.1 | -
1-Alkyl-2-acylglycerol: choline phosphotransferase | 1-alkyl 2-acylglycerol + CDPcholine ⇌ 1-alkyl 2-acylglycerol 3-phosphocholine + CMP + H2O + H+ | cytosol | - | WP_000052221.1 | -
Acetyl-CoA:1-alkyl-sn-glycero-3-phosphate 2-O-acetyltransferase | 1-alkyl-sn-glycerol 3-phosphate(1-) + Acetyl-CoA + H+ ⇌ 2-Acetyl-1-alkyl-sn-glycero-3-phosphate + CoA | cytosol | - | SA10_RS20300 or WP_001263885.1 | -
14-methyl-hexa-decanoyl-ACP[acyl-carrier-protein] transferase | 14-methyl-hexa-decanoyl-ACP + CoA ⇌ acyl carrier protein + fa12coa,Anteiso-C17:0 CoA Anteisoheptadecanoyl-CoA | cytosol | 2.3.1.180 | SA10_RS20835 | -
2-methylbutanoyl-CoA[acyl-carrier-protein] transferase | 2-methylbutanoyl-CoA(4-) + acyl carrier protein ⇌ 2-methylbutanoyl-ACP,2-methylbutyryl-ACP + CoA | cytosol | 2.3.1.180 | SA10_RS20835 | -
12-methyl-tetra-decanoyl-ACP[acyl-carrier-protein] transferase | 12-methyl-tetra-decanoyl-ACP + CoA ⇌ acyl carrier protein + fa4coa,Anteiso-C15:0 CoA Anteisopentadecanoyl-CoA | cytosol | 2.3.1.180 | SA10_RS20835 | -
2-methylpropionyl-CoA[acyl-carrier-protein] transferase | acyl carrier protein + isobutyryl-CoA(4-) ⇌ 2-methylpropionyl-ACP,isobutyryl-ACP + CoA | cytosol | 2.3.1.180 | SA10_RS20835 | -
14-methyl-pentadecanoyl-ACP[acyl-carrier-protein] transferase | 14-methyl-pentadecanoyl-ACP + CoA ⇌ acyl carrier protein + fa6coa,Iso-C16:0 CoA Isohexadecanoyl-CoA | cytosol | 2.3.1.180 | SA10_RS20835 | -
15-methyl-hexa-decanoyl-ACP[acyl-carrier-protein] transferase | 15-methyl-hexa-decanoyl-ACP + CoA ⇌ acyl carrier protein + fa11coa, Iso-C17:0 CoA Isoheptadecanoyl-CoA | cytosol | 2.3.1.180 | SA10_RS20835 | -
13-methyl-tetra-decanoyl-ACP[acyl-carrier-protein] transferase | 13-methyl-tetra-decanoyl-ACP + CoA ⇌ acyl carrier protein + fa3coa,Iso-C15:0 CoA Isopentadecanoyl-CoA | cytosol | 2.3.1.180 | SA10_RS20835 | -
12-methyl-tridecanoyl-ACP[acyl-carrier-protein] transferase | 12-methyl-tridecanoyl-ACP + CoA ⇌ acyl carrier protein + fa1coa,Iso-C14:0 CoA Isotetradecanoyl-CoA | cytosol | 2.3.1.180 | SA10_RS20835 | -
3-methylbutanoyl-CoA[acyl-carrier-protein] transferase | acyl carrier protein + Isovaleryl-CoA ⇌ 3-methylbutanoyl-ACP,isovaleryl-ACP + CoA | cytosol | 2.3.1.180 | SA10_RS20835 | -
hexadecanoyl-ACP[acyl-carrier-protein] transferase | CoA + Palmitoyl-ACP (n-C16:0ACP) ⇌ acyl carrier protein + Palmitoyl-CoA (n-C16:0CoA) | cytosol | 2.3.1.180 | SA10_RS20835 | -
stearyl-ACP[acyl-carrier-protein] transferase | CoA + Octadecanoyl-ACP (n-C18:0ACP) ⇌ acyl carrier protein + Stearoyl-CoA (n-C18:0CoA) | cytosol | 2.3.1.180 | SA10_RS20835 | -
tetradecanoyl-ACP[acyl-carrier-protein] transferase | CoA + Myristoyl-ACP (n-C14:0ACP) ⇌ acyl carrier protein + Tetradecanoyl-CoA (n-C14:0CoA) | cytosol | 2.3.1.180 | SA10_RS20835 | -
myristoyl-1-acylglycerol-3-phosphate O-acyltransferase | 1-tetradecanoyl-sn-glycerol 3-phosphate + Tetradecanoyl-CoA (n-C14:0CoA) → CoA + 1,2-ditetradecanoyl-sn-glycerol 3-phosphate | cytosol | 2.3.1.51 | WP_000965730.1 or SA10_RS09460 | -
CDP-diacylglycerol synthetase (n-C14:0) | CTP + H+ + 1,2-ditetradecanoyl-sn-glycerol 3-phosphate → CDP-1,2-ditetradecanoylglycerol + Diphosphate | cytosol | 2.7.7.41 | SA10_RS26405 or WP_000922422.1 | -
CDP-Diacylglycerol pyrophostatase (n-C14:0) | CDP-1,2-ditetradecanoylglycerol + H2O → CMP + 2 H+ + 1,2-ditetradecanoyl-sn-glycerol 3-phosphate | cytosol | 3.6.1.26 | WP_000750756.1 or SA10_RS23255 | -
Phosphatidylglycerol synthase (n-C14:0) | CDP-1,2-ditetradecanoylglycerol + Glycerol 3-phosphate → CMP + H+ + Phosphatidylglycerophosphate (ditetradecanoyl, n-C14:0) | cytosol | 2.7.8.5 | SA10_RS18025 or WP_001160192.1 | -
phosphatidylglycerol phosphate phosphatase (n-C14:0) | H2O + Phosphatidylglycerophosphate (ditetradecanoyl, n-C14:0) → Phosphatidylglycerol (ditetradecanoyl, n-C14:0) + phosphate | cytosol | 3.1.3.27 | (WP_000154063.1 or SA10_RS10755) or (SA10_RS16955 or WP_000948651.1) | -
myristoyl-cardiolipin synthase | 2 Phosphatidylglycerol (ditetradecanoyl, n-C14:0) ⇌ cardiolipin (tetratetradecanoyl, n-C14:0) + Glycerol | cytosol | 2.7.8.- | SA10_RS25215 or SA10_RS17100 | -
palmitoyl-cardiolipin synthase | 2 Phosphatidylglycerol (dihexadecanoyl, n-C16:0) ⇌ cardiolipin (tetrahexadecanoyl, n-C16:0) + Glycerol | cytosol | 2.7.8.- | SA10_RS25215 or SA10_RS17100 | -
stearoyl-cardiolipin synthase | 2 Phosphatidylglycerol (dioctadecanoyl, n-C18:0) ⇌ cardiolipin (tetraoctadecanoyl, n-C18:0) + Glycerol | cytosol | 2.7.8.- | SA10_RS25215 or SA10_RS17100 | -
anteisopentadecanoyl-cardiolipin synthase | 2 Phosphatidylglycerol (12-methyl-tetradecanoyl, anteiso-C15) ⇌ cardiolipin (12-methyl-tetradecanoyl, anteiso-C15) + Glycerol | cytosol | 2.7.8.- | SA10_RS25215 or SA10_RS17100 | -
anteisoheptadecanoyl-cardiolipin synthase | 2 Phosphatidylglycerol (14-methyl-hexadecanoyl, anteiso-C17) ⇌ cardiolipin (14-methyl-hexadecanoyl, anteiso-C17) + Glycerol | cytosol | 2.7.8.- | SA10_RS25215 or SA10_RS17100 | -
isotetradecanoyl-cardiolipin synthase | 2 Phosphatidylglycerol (12-methyltridecanoyl, iso-C14) ⇌ cardiolipin (12-methyl-tridecanoyl, iso-C14) + Glycerol | cytosol | 2.7.8.- | SA10_RS25215 or SA10_RS17100 | -
isopentadecanoyl-cardiolipin synthase | 2 Phosphatidylglycerol (13-methyltetradecanoyl, iso-C15) ⇌ cardiolipin (13-methyl-tetradecanoyl, iso-C15) + Glycerol | cytosol | 2.7.8.- | SA10_RS17100 or SA10_RS25215 | -
isohexadecanoyl-cardiolipin synthase | 2 Phosphatidylglycerol (14-methylpentadecanoyl, iso-C16) ⇌ cardiolipin (14-methyl-pentadecanoyl, iso-C16) + Glycerol | cytosol | 2.7.8.- | SA10_RS25215 or SA10_RS17100 | -
isoheptadecanoyl-cardiolipin synthase | 2 Phosphatidylglycerol (15-methyl-hexadecanoyl, iso-C17) ⇌ cardiolipin (15-methyl-hexadecanoyl, iso-C17) + Glycerol | cytosol | 2.7.8.- | SA10_RS17100 or SA10_RS25215 | -
Glycerol dehydrogenase | Glycerol + NAD+ → glycerone + H+ + NADH | cytosol | 1.1.1.6 | (SA10_RS23500 or WP_000374043.1 or SA10_RS09915 or SA10_RS14655 or WP_000258843.1) or (WP_000258843.1 or WP_000374043.1 or SA10_RS09915 or SA10_RS14655 or SA10_RS23500) | -
Glycerol Kinase | ATP + Glycerol → ADP + Glycerol 3-phosphate + H+ | cytosol | 2.7.1.30 | WP_000136808.1 or SA10_RS23615 | -
glycerol-3-phosphate acyltransferase (C12:0) | Dodecanoyl-ACP (n-C12:0ACP) + Glycerol 3-phosphate → 1-acyl-sn-glycerol 3-phosphate(2-) + acyl carrier protein | cytosol | 2.3.1.15 | (WP_001272784.1 or SA10_RS23130) or (SA10_RS14860 and SA10_RS20845) | -
1-tetradecanoyl-sn-glycerol 3-phosphate O-acyltransferase (n-C12:0) | 1-acyl-sn-glycerol 3-phosphate(2-) + Dodecanoyl-ACP (n-C12:0ACP) → acyl carrier protein + 1,2-didodecanoyl-sn-glycerol 3-phosphate | cytosol | 2.3.1.51 | SA10_RS09460 or WP_000965730.1 | -
CDP-diacylglycerol synthetase (n-C12:0) | CTP + H+ + 1,2-didodecanoyl-sn-glycerol 3-phosphate → CDP-1,2-didodecanoylglycerol + Diphosphate | cytosol | 2.7.7.41 | SA10_RS26405 or WP_000922422.1 | -
CDP-Diacylglycerol pyrophostatase (n-C12:0) | CDP-1,2-didodecanoylglycerol + H2O → CMP + 2 H+ + 1,2-didodecanoyl-sn-glycerol 3-phosphate | cytosol | 3.6.1.26 | WP_000750756.1 or SA10_RS23255 | -
Phosphatidylglycerol synthase (n-C12:0) | CDP-1,2-didodecanoylglycerol + Glycerol 3-phosphate → CMP + H+ + Phosphatidylglycerophosphate (didodecanoyl, n-C12:0) | cytosol | 2.7.8.5 | SA10_RS18025 or WP_001160192.1 | -
phosphatidylglycerol phosphate phosphatase (n-C14:0) | H2O + Phosphatidylglycerophosphate (didodecanoyl, n-C12:0) → Phosphatidylglycerol (didodecanoyl, n-C12:0) + phosphate | cytosol | 3.1.3.27 | (WP_000154063.1 or SA10_RS10755) or (SA10_RS16955 or WP_000948651.1) | -
Phosphatidylserine syntase (n-C12:0) | CDP-1,2-didodecanoylglycerol + L-serine → CMP + H+ + phosphatidylserine (didodecanoyl, n-C12:0) | cytosol | 2.7.8.8 | SA10_RS19650 | -
Phosphatidylserine decarboxylase (n-C12:0) | H+ + phosphatidylserine (didodecanoyl, n-C12:0) → CO2 + phosphatidylethanolamine (didodecanoyl, n-C12:0) | cytosol | 4.1.1.65 | SA10_RS12505 | -
Lysophospholipase L1 (2-acylglycerophosphotidate, n-C12:0) | 1-acyl-sn-glycerol 3-phosphate(2-) + H2O → laurate + Glycerol 3-phosphate + H+ | cytosol | 3.1.1.5 | SA10_RS23910 or WP_000487685.1 | -
glycerol-3-phosphate acyltransferase (C14:0) | Glycerol 3-phosphate + Myristoyl-ACP (n-C14:0ACP) → 1-tetradecanoyl-sn-glycerol 3-phosphate + acyl carrier protein | cytosol | 2.3.1.15 | (SA10_RS23130 or WP_001272784.1) or (SA10_RS14860 and SA10_RS20845) | -
1-tetradecanoyl-sn-glycerol 3-phosphate O-acyltransferase (n-C14:0) | 1-tetradecanoyl-sn-glycerol 3-phosphate + Myristoyl-ACP (n-C14:0ACP) → acyl carrier protein + 1,2-ditetradecanoyl-sn-glycerol 3-phosphate | cytosol | 2.3.1.51 | WP_000965730.1 or SA10_RS09460 | -
Lysophospholipase L1 (2-acylglycerophosphotidate, n-C14:0) | 1-tetradecanoyl-sn-glycerol 3-phosphate + H2O → Glycerol 3-phosphate + H+ + tetradecanoate (n-C14:0) | cytosol | 3.1.1.5 | SA10_RS23910 or WP_000487685.1 | -
glycerol-3-phosphate acyltransferase (C14:1) | Glycerol 3-phosphate + cis-tetradec-7-enoyl-[acyl-carrier protein] (n-C14:1) → 1-tetradec-7-enoyl-sn-glycerol 3-phosphate + acyl carrier protein | cytosol | 2.3.1.15 | (WP_001272784.1 or SA10_RS23130) or (SA10_RS20845 and SA10_RS14860) | -
1-tetradec-7-enoyl-sn-glycerol 3-phosphate O-acyltransferase (n-C14:1) | 1-tetradec-7-enoyl-sn-glycerol 3-phosphate + cis-tetradec-7-enoyl-[acyl-carrier protein] (n-C14:1) → acyl carrier protein + 1,2-ditetradec-7-enoyl-sn-glycerol 3-phosphate | cytosol | 2.3.1.51 | SA10_RS09460 or WP_000965730.1 | -
CDP-diacylglycerol synthetase (n-C14:1) | CTP + H+ + 1,2-ditetradec-7-enoyl-sn-glycerol 3-phosphate → CDP-1,2-ditetradec-7-enoylglycerol + Diphosphate | cytosol | 2.7.7.41 | SA10_RS26405 or WP_000922422.1 | -
CDP-Diacylglycerol pyrophostatase (n-C14:1) | CDP-1,2-ditetradec-7-enoylglycerol + H2O → CMP + 2 H+ + 1,2-ditetradec-7-enoyl-sn-glycerol 3-phosphate | cytosol | 3.6.1.26 | WP_000750756.1 or SA10_RS23255 | -
Phosphatidylglycerol synthase (n-C14:1) | CDP-1,2-ditetradec-7-enoylglycerol + Glycerol 3-phosphate → CMP + H+ + Phosphatidylglycerophosphate (ditetradec-7-enoyl, n-C14:1) | cytosol | 2.7.8.5 | SA10_RS18025 or WP_001160192.1 | -
phosphatidylglycerol phosphate phosphatase (n-C14:1) | H2O + Phosphatidylglycerophosphate (ditetradec-7-enoyl, n-C14:1) → Phosphatidylglycerol (ditetradec-7-enoyl, n-C14:1) + phosphate | cytosol | 3.1.3.27 | (SA10_RS10755 or WP_000154063.1) or (WP_000948651.1 or SA10_RS16955) | -
Phosphatidylserine syntase (n-C14:1) | CDP-1,2-ditetradec-7-enoylglycerol + L-serine → CMP + H+ + phosphatidylserine (ditetradec-7-enoyl, n-C14:1) | cytosol | 2.7.8.8 | SA10_RS19650 | -
Phosphatidylserine decarboxylase (n-C14:1) | H+ + phosphatidylserine (ditetradec-7-enoyl, n-C14:1) → CO2 + phosphatidylethanolamine (ditetradec-7-enoyl, n-C14:1) | cytosol | 4.1.1.65 | SA10_RS12505 | -
Lysophospholipase L1 (2-acylglycerophosphotidate, n-C14:1) | 1-tetradec-7-enoyl-sn-glycerol 3-phosphate + H2O → Glycerol 3-phosphate + H+ + tetradecenoate (n-C14:1) | cytosol | 3.1.1.5 | SA10_RS23910 or WP_000487685.1 | -
glycerol-3-phosphate acyltransferase (C16:0) | Glycerol 3-phosphate + Palmitoyl-ACP (n-C16:0ACP) → 1-hexadecanoyl-sn-glycerol 3-phosphate + acyl carrier protein | cytosol | 2.3.1.15 | (WP_001272784.1 or SA10_RS23130) or (SA10_RS20845 and SA10_RS14860) | -
palmitoyl-1-acylglycerol-3-phosphate O-acyltransferase | 1-hexadecanoyl-sn-glycerol 3-phosphate + Palmitoyl-CoA (n-C16:0CoA) → CoA + 1,2-dihexadecanoyl-sn-glycerol 3-phosphate | cytosol | 2.3.1.51 | WP_000965730.1 or SA10_RS09460 | -
CDP-diacylglycerol synthetase (n-C16:0) | CTP + H+ + 1,2-dihexadecanoyl-sn-glycerol 3-phosphate → CDP-1,2-dihexadecanoylglycerol + Diphosphate | cytosol | 2.7.7.41 | WP_000922422.1 or SA10_RS26405 | -
CDP-Diacylglycerol pyrophostatase (n-C16:0) | CDP-1,2-dihexadecanoylglycerol + H2O → CMP + 2 H+ + 1,2-dihexadecanoyl-sn-glycerol 3-phosphate | cytosol | 3.6.1.26 | WP_000750756.1 or SA10_RS23255 | -
Phosphatidylglycerol synthase (n-C16:0) | CDP-1,2-dihexadecanoylglycerol + Glycerol 3-phosphate → CMP + H+ + Phosphatidylglycerophosphate (dihexadecanoyl, n-C16:0) | cytosol | 2.7.8.5 | SA10_RS18025 or WP_001160192.1 | -
phosphatidylglycerol phosphate phosphatase (n-C16:0) | H2O + Phosphatidylglycerophosphate (dihexadecanoyl, n-C16:0) → Phosphatidylglycerol (dihexadecanoyl, n-C16:0) + phosphate | cytosol | 3.1.3.27 | (WP_000154063.1 or SA10_RS10755) or (WP_000948651.1 or SA10_RS16955) | -
Phosphatidylserine syntase (n-C16:0) | CDP-1,2-dihexadecanoylglycerol + L-serine → CMP + H+ + phosphatidylserine (dihexadecanoyl, n-C16:0) | cytosol | 2.7.8.8 | SA10_RS19650 | -
Phosphatidylserine decarboxylase (n-C16:0) | H+ + phosphatidylserine (dihexadecanoyl, n-C16:0) → CO2 + phosphatidylethanolamine (dihexadecanoyl, n-C16:0) | cytosol | 4.1.1.65 | SA10_RS12505 | -
1-hexadecanoyl-sn-glycerol 3-phosphate O-acyltransferase (n-C16:0) | 1-hexadecanoyl-sn-glycerol 3-phosphate + Palmitoyl-ACP (n-C16:0ACP) → acyl carrier protein + 1,2-dihexadecanoyl-sn-glycerol 3-phosphate | cytosol | 2.3.1.51 | SA10_RS09460 or WP_000965730.1 | -
Lysophospholipase L1 (2-acylglycerophosphotidate, n-C16:0) | 1-hexadecanoyl-sn-glycerol 3-phosphate + H2O → Glycerol 3-phosphate + H+ + Hexadecanoate (n-C16:0) | cytosol | 3.1.1.5 | SA10_RS23910 or WP_000487685.1 | -
glycerol-3-phosphate acyltransferase (C16:1) | Glycerol 3-phosphate + cis-hexadec-9-enoyl-[acyl-carrier protein] (n-C16:1) → 1-hexadec-9-enoyl-sn-glycerol 3-phosphate + acyl carrier protein | cytosol | 2.3.1.15 | (WP_001272784.1 or SA10_RS23130) or (SA10_RS14860 and SA10_RS20845) | -
1-hexadec-7-enoyl-sn-glycerol 3-phosphate O-acyltransferase (n-C16:1) | 1-hexadec-9-enoyl-sn-glycerol 3-phosphate + cis-hexadec-9-enoyl-[acyl-carrier protein] (n-C16:1) → acyl carrier protein + 1,2-dihexadec-9-enoyl-sn-glycerol 3-phosphate | cytosol | 2.3.1.51 | WP_000965730.1 or SA10_RS09460 | -
CDP-diacylglycerol synthetase (n-C16:1) | CTP + H+ + 1,2-dihexadec-9-enoyl-sn-glycerol 3-phosphate → CDP-1,2-dihexadec-9-enoylglycerol + Diphosphate | cytosol | 2.7.7.41 | SA10_RS26405 or WP_000922422.1 | -
CDP-Diacylglycerol pyrophostatase (n-C16:1) | CDP-1,2-dihexadec-9-enoylglycerol + H2O → CMP + 2 H+ + 1,2-dihexadec-9-enoyl-sn-glycerol 3-phosphate | cytosol | 3.6.1.26 | SA10_RS23255 or WP_000750756.1 | -
Phosphatidylglycerol synthase (n-C16:1) | CDP-1,2-dihexadec-9-enoylglycerol + Glycerol 3-phosphate → CMP + H+ + Phosphatidylglycerophosphate (dihexadec-9-enoyl, n-C16:1) | cytosol | 2.7.8.5 | SA10_RS18025 or WP_001160192.1 | -
phosphatidylglycerol phosphate phosphatase (n-C16:1) | H2O + Phosphatidylglycerophosphate (dihexadec-9-enoyl, n-C16:1) → Phosphatidylglycerol (dihexadec-9-enoyl, n-C16:1) + phosphate | cytosol | 3.1.3.27 | (SA10_RS10755 or WP_000154063.1) or (SA10_RS16955 or WP_000948651.1) | -
Phosphatidylserine syntase (n-C16:1) | CDP-1,2-dihexadec-9-enoylglycerol + L-serine → CMP + H+ + phosphatidylserine (dihexadec-9-enoyl, n-C16:1) | cytosol | 2.7.8.8 | SA10_RS19650 | -
Phosphatidylserine decarboxylase (n-C16:1) | H+ + phosphatidylserine (dihexadec-9-enoyl, n-C16:1) → CO2 + phosphatidylethanolamine (dihexadec-9enoyl, n-C16:1) | cytosol | 4.1.1.65 | SA10_RS12505 | -
Lysophospholipase L1 (2-acylglycerophosphotidate, n-C16:1) | 1-hexadec-9-enoyl-sn-glycerol 3-phosphate + H2O → Glycerol 3-phosphate + H+ + Hexadecenoate (n-C16:1) | cytosol | 3.1.1.5 | WP_000487685.1 or SA10_RS23910 | -
glycerol-3-phosphate acyltransferase (C18:0) | Glycerol 3-phosphate + Octadecanoyl-ACP (n-C18:0ACP) → 1-octadecanoyl-sn-glycerol 3-phosphate + acyl carrier protein | cytosol | 2.3.1.15 | (WP_001272784.1 or SA10_RS23130) or (SA10_RS14860 and SA10_RS20845) | -
stearoyl-1-acylglycerol-3-phosphate O-acyltransferase | 1-octadecanoyl-sn-glycerol 3-phosphate + Stearoyl-CoA (n-C18:0CoA) → CoA + 1,2-dioctadecanoyl-sn-glycerol 3-phosphate | cytosol | 2.3.1.51 | SA10_RS09460 or WP_000965730.1 | -
CDP-diacylglycerol synthetase (n-C18:0) | CTP + H+ + 1,2-dioctadecanoyl-sn-glycerol 3-phosphate → CDP-1,2-dioctadecanoylglycerol + Diphosphate | cytosol | 2.7.7.41 | SA10_RS26405 or WP_000922422.1 | -
CDP-Diacylglycerol pyrophostatase (n-C18:0) | CDP-1,2-dioctadecanoylglycerol + H2O → CMP + 2 H+ + 1,2-dioctadecanoyl-sn-glycerol 3-phosphate | cytosol | 3.6.1.26 | SA10_RS23255 or WP_000750756.1 | -
Phosphatidylglycerol synthase (n-C18:0) | CDP-1,2-dioctadecanoylglycerol + Glycerol 3-phosphate → CMP + H+ + Phosphatidylglycerophosphate (dioctadecanoyl, n-C18:0) | cytosol | 2.7.8.5 | WP_001160192.1 or SA10_RS18025 | -
phosphatidylglycerol phosphate phosphatase (n-C18:0) | H2O + Phosphatidylglycerophosphate (dioctadecanoyl, n-C18:0) → Phosphatidylglycerol (dioctadecanoyl, n-C18:0) + phosphate | cytosol | 3.1.3.27 | (SA10_RS10755 or WP_000154063.1) or (SA10_RS16955 or WP_000948651.1) | -
Phosphatidylserine syntase (n-C18:0) | CDP-1,2-dioctadecanoylglycerol + L-serine → CMP + H+ + phosphatidylserine (dioctadecanoyl, n-C18:0) | cytosol | 2.7.8.8 | SA10_RS19650 | -
Phosphatidylserine decarboxylase (n-C18:0) | H+ + phosphatidylserine (dioctadecanoyl, n-C18:0) → CO2 + phosphatidylethanolamine (dioctadecanoyl, n-C18:0) | cytosol | 4.1.1.65 | SA10_RS12505 | -
1-octadecanoyl-sn-glycerol 3-phosphate O-acyltransferase (n-C18:0) | 1-octadecanoyl-sn-glycerol 3-phosphate + Octadecanoyl-ACP (n-C18:0ACP) → acyl carrier protein + 1,2-dioctadecanoyl-sn-glycerol 3-phosphate | cytosol | 2.3.1.51 | WP_000965730.1 or SA10_RS09460 | -
Lysophospholipase L1 (2-acylglycerophosphotidate, n-C18:0) | 1-octadecanoyl-sn-glycerol 3-phosphate + H2O → Glycerol 3-phosphate + H+ + octadecanoate (n-C18:0) | cytosol | 3.1.1.5 | WP_000487685.1 or SA10_RS23910 | -
glycerol-3-phosphate acyltransferase (C18:1) | Glycerol 3-phosphate + cis-octadec-11-enoyl-[acyl-carrier protein] (n-C18:1) → 1-octadec-11-enoyl-sn-glycerol 3-phosphate + acyl carrier protein | cytosol | 2.3.1.15 | (SA10_RS23130 or WP_001272784.1) or (SA10_RS20845 and SA10_RS14860) | -
1-octadec-7-enoyl-sn-glycerol 3-phosphate O-acyltransferase (n-C18:1) | 1-octadec-11-enoyl-sn-glycerol 3-phosphate + cis-octadec-11-enoyl-[acyl-carrier protein] (n-C18:1) → acyl carrier protein + 1,2-dioctadec-11-enoyl-sn-glycerol 3-phosphate | cytosol | 2.3.1.51 | SA10_RS09460 or WP_000965730.1 | -
CDP-diacylglycerol synthetase (n-C18:1) | CTP + H+ + 1,2-dioctadec-11-enoyl-sn-glycerol 3-phosphate → CDP-1,2-dioctadec-11-enoylglycerol + Diphosphate | cytosol | 2.7.7.41 | SA10_RS26405 or WP_000922422.1 | -
CDP-Diacylglycerol pyrophostatase (n-C18:1) | CDP-1,2-dioctadec-11-enoylglycerol + H2O → CMP + 2 H+ + 1,2-dioctadec-11-enoyl-sn-glycerol 3-phosphate | cytosol | 3.6.1.26 | WP_000750756.1 or SA10_RS23255 | -
Phosphatidylglycerol synthase (n-C18:1) | CDP-1,2-dioctadec-11-enoylglycerol + Glycerol 3-phosphate → CMP + H+ + Phosphatidylglycerophosphate (dioctadec-11-enoyl, n-C18:1) | cytosol | 2.7.8.5 | SA10_RS18025 or WP_001160192.1 | -
phosphatidylglycerol phosphate phosphatase (n-C18:1) | H2O + Phosphatidylglycerophosphate (dioctadec-11-enoyl, n-C18:1) → Phosphatidylglycerol (dioctadec-11-enoyl, n-C18:1) + phosphate | cytosol | 3.1.3.27 | (SA10_RS10755 or WP_000154063.1) or (SA10_RS16955 or WP_000948651.1) | -
Phosphatidylserine syntase (n-C18:1) | CDP-1,2-dioctadec-11-enoylglycerol + L-serine → CMP + H+ + phosphatidylserine (dioctadec-11-enoyl, n-C18:1) | cytosol | 2.7.8.8 | SA10_RS19650 | -
Phosphatidylserine decarboxylase (n-C18:1) | H+ + phosphatidylserine (dioctadec-11-enoyl, n-C18:1) → CO2 + phosphatidylethanolamine (dioctadec-11-enoyl, n-C18:1) | cytosol | 4.1.1.65 | SA10_RS12505 | -
Lysophospholipase L1 (2-acylglycerophosphotidate, n-C18:1) | 1-octadec-11-enoyl-sn-glycerol 3-phosphate + H2O → Glycerol 3-phosphate + H+ + octadecenoate (n-C18:1) | cytosol | 3.1.1.5 | SA10_RS23910 or WP_000487685.1 | -
anteisopentadecanoyl-glycerol-3-phosphate O-acyltransferase | fa4coa,Anteiso-C15:0 CoA Anteisopentadecanoyl-CoA + Glycerol 3-phosphate + H+ → 1-anteisopentadecanoyl-sn-glycerol 3-phosphate (12-methyl-tetradecanoyl, anteiso-C15) + CoA | cytosol | 2.3.1.15 | (SA10_RS23130 or WP_001272784.1) or (SA10_RS14860 and SA10_RS20845) | -
anteisopentadecanoyl-1-acylglycerol-3-phosphate O-acyltransferase | 1-anteisopentadecanoyl-sn-glycerol 3-phosphate (12-methyl-tetradecanoyl, anteiso-C15) + fa4coa,Anteiso-C15:0 CoA Anteisopentadecanoyl-CoA → CoA + H+ + 1,2-dianteisopentadecanoyl-sn-glycerol 3-phosphate (12-methyl-tetradecanoyl, anteiso-C15) | cytosol | 2.3.1.51 | SA10_RS09460 or WP_000965730.1 | -
anteisopentadecanoyl-phosphatidate cytidylyltransferase | CTP + H+ + 1,2-dianteisopentadecanoyl-sn-glycerol 3-phosphate (12-methyl-tetradecanoyl, anteiso-C15) → CDP-1,2-dianteisopentadecanoylglycerol (12-methyl-tetradecanoyl, anteiso-C15) + Diphosphate | cytosol | 2.7.7.41 | SA10_RS26405 or WP_000922422.1 | -
anteisopentadecanoyl-CDPdiacylglycerolsn-glycerol-3-phosphate 3-phosphatidyltransferase | CDP-1,2-dianteisopentadecanoylglycerol (12-methyl-tetradecanoyl, anteiso-C15) + Glycerol 3-phosphate → CMP + H+ + Phosphatidylglycerophosphate (12-methyl-tetradecanoyl, anteiso-C15) | cytosol | 2.7.8.5 | SA10_RS18025 or WP_001160192.1 | -
anteisopentadecanoyl-Phosphatidylglycerophosphate phosphohydrolase | H2O + Phosphatidylglycerophosphate (12-methyl-tetradecanoyl, anteiso-C15) → Phosphatidylglycerol (12-methyl-tetradecanoyl, anteiso-C15) + phosphate | cytosol | 3.1.3.27 | (WP_000154063.1 or SA10_RS10755) or (SA10_RS16955 or WP_000948651.1) | -
anteisopentadecanoyl-CDPdiacylglycerol-serine O-phosphatidyltransferase | CDP-1,2-dianteisopentadecanoylglycerol (12-methyl-tetradecanoyl, anteiso-C15) + L-serine → CMP + H+ + Phosphatidylserine (12-methyl-tetradecanoyl, anteiso-C15) | cytosol | 2.7.8.8 | SA10_RS19650 | -
anteisopentadecanoyl-phosphatidylserine decarboxylase | H+ + Phosphatidylserine (12-methyl-tetradecanoyl, anteiso-C15) → CO2 + Phosphatidylethanolamine (12-methyl-tetradecanoyl, anteiso-C15) | cytosol | 4.1.1.65 | SA10_RS12505 | -
anteisoheptadecanoyl-glycerol-3-phosphate O-acyltransferase | fa12coa,Anteiso-C17:0 CoA Anteisoheptadecanoyl-CoA + Glycerol 3-phosphate → 1-anteisoheptadecanoyl-sn-glycerol 3-phosphate (14-methyl-hexadecanoyl, anteiso-C17) + CoA | cytosol | 2.3.1.15 | (WP_001272784.1 or SA10_RS23130) or (SA10_RS14860 and SA10_RS20845) | -
anteisoheptadecanoyl-1-acylglycerol-3-phosphate O-acyltransferase | 1-anteisoheptadecanoyl-sn-glycerol 3-phosphate (14-methyl-hexadecanoyl, anteiso-C17) + fa12coa,Anteiso-C17:0 CoA Anteisoheptadecanoyl-CoA → CoA + 1,2-dianteisoheptadecanoyl-sn-glycerol 3-phosphate (14-methyl-hexadecanoyl, anteiso-C17) | cytosol | 2.3.1.51 | SA10_RS09460 or WP_000965730.1 | -
anteisoheptadecanoyl-phosphatidate cytidylyltransferase | CTP + H+ + 1,2-dianteisoheptadecanoyl-sn-glycerol 3-phosphate (14-methyl-hexadecanoyl, anteiso-C17) → CDP-1,2-dianteisoheptadecanoylglycerol (14-methyl-hexadecanoyl, anteiso-C17) + Diphosphate | cytosol | 2.7.7.41 | SA10_RS26405 or WP_000922422.1 | -
anteisoheptadecanoyl-CDPdiacylglycerolsn-glycerol-3-phosphate 3-phosphatidyltransferase | CDP-1,2-dianteisoheptadecanoylglycerol (14-methyl-hexadecanoyl, anteiso-C17) + Glycerol 3-phosphate → CMP + H+ + Phosphatidylglycerophosphate (14-methyl-hexadecanoyl, anteiso-C17) | cytosol | 2.7.8.5 | SA10_RS18025 or WP_001160192.1 | -
anteisoheptadecanoyl-Phosphatidylglycerophosphate phosphohydrolase | H2O + Phosphatidylglycerophosphate (14-methyl-hexadecanoyl, anteiso-C17) → Phosphatidylglycerol (14-methyl-hexadecanoyl, anteiso-C17) + phosphate | cytosol | 3.1.3.27 | (WP_000154063.1 or SA10_RS10755) or (SA10_RS16955 or WP_000948651.1) | -
anteisoheptadecanoyl-CDPdiacylglycerol-serine O-phosphatidyltransferase | CDP-1,2-dianteisoheptadecanoylglycerol (14-methyl-hexadecanoyl, anteiso-C17) + L-serine → CMP + H+ + Phosphatidylserine (14-methyl-hexadecanoyl, anteiso-C17) | cytosol | 2.7.8.8 | SA10_RS19650 | -

Subsystem: Glycerophospholipid metabolism